Oxidative Phosphorylation in an organism or community that the file does not name
Subsystem of NT5023 (franciscozorrilla/melanie_screen_GEMs), a genome-scale metabolic model of an organism or community that the file does not name. It holds 13 reactions and 12 genes.
The model file names no subsystems; reactions are grouped by the subsystem or pathway that their identifiers have in BiGG, VMH, KEGG or MetaCyc, so a group may be only a fragment of its pathway.

1. ATP synthase (four protons for one ATP) (periplasm), EC 3.6.3.14
   ADP [cytosol] + Phosphate [cytosol] + 4 H+ [periplasm] → ATP [cytosol] + 3 H+ [cytosol] + H2O [cytosol]
   Genes: LR134354_1_306 or (LR134354_1_299 and LR134354_1_306)

2. Calcium transport via ABC system, EC 3.6.3.8
   ATP [cytosol] + H2O [cytosol] + Calcium [extracellular space] → ADP [cytosol] + Calcium [cytosol] + H+ [cytosol] + Phosphate [cytosol]
   Genes: LR134354_1_2531

3. Cytochrome oxidase bd (ubiquinol-8: 2 protons)
   2 H+ [cytosol] + 0.5 O2 [cytosol] + Ubiquinol-8 [cytosol] → H2O [cytosol] + Ubiquinone-8 [cytosol] + 2 H+ [extracellular space]
   Genes: LR134354_1_519

4. Hydrogenase (Demethylmenaquinone-8: 2 protons) (periplasm), EC 1.18.99.1
   2-Demethylmenaquinone 8 [cytosol] + 2 H+ [cytosol] + H2 [cytosol] → 2-Demethylmenaquinol 8 [cytosol] + 2 H+ [periplasm]

5. NADPH Quinone Reductase (Ubiquinone-8)
   H+ + Nicotinamide adenine dinucleotide phosphate - reduced + Ubiquinone-8 → Nicotinamide adenine dinucleotide phosphate + Ubiquinol-8  (cytosol)
   Genes: LR134354_1_2044

6. NAD transhydrogenase, EC 1.6.1.3
   Nicotinamide adenine dinucleotide + Nicotinamide adenine dinucleotide phosphate - reduced → Nicotinamide adenine dinucleotide - reduced + Nicotinamide adenine dinucleotide phosphate  (cytosol)
   Genes: LR134354_1_1627 or (LR134354_1_1627 and LR134354_1_1628 and LR134354_1_1629)

7. Nitrite Reductase (NADH), EC 1.7.1.4
   5 H+ + 3 Nicotinamide adenine dinucleotide - reduced + Nitrite → 2 H2O + 3 Nicotinamide adenine dinucleotide + Ammonium  (cytosol)

8. Tetrathionate Dehydrogenase ubiquinone 8  periplasm
   Ubiquinol-8 [cytosol] + Tetrathionate [periplasm] → Ubiquinone-8 [cytosol] + 2 H+ [periplasm] + 2 Thiosulfate [periplasm]

9. NAD(P) transhydrogenase, EC 1.6.1.1
   Nicotinamide adenine dinucleotide - reduced [cytosol] + Nicotinamide adenine dinucleotide phosphate [cytosol] + 2 H+ [extracellular space] → 2 H+ [cytosol] + Nicotinamide adenine dinucleotide [cytosol] + Nicotinamide adenine dinucleotide phosphate - reduced [cytosol]
   Genes: LR134354_1_1627

10. NAD(P) transhydrogenase (periplasm), EC 1.6.1.1
   Nicotinamide adenine dinucleotide - reduced [cytosol] + Nicotinamide adenine dinucleotide phosphate [cytosol] + 2 H+ [periplasm] → 2 H+ [cytosol] + Nicotinamide adenine dinucleotide [cytosol] + Nicotinamide adenine dinucleotide phosphate - reduced [cytosol]
   Genes: LR134354_1_1627

11. Thioredoxin reductase (NADPH), EC 1.8.1.9
   H+ + Nicotinamide adenine dinucleotide phosphate - reduced + Oxidized thioredoxin → Nicotinamide adenine dinucleotide phosphate + Reduced thioredoxin  (cytosol)
   Genes: LR134354_1_2139 or LR134354_1_2556 or LR134354_1_35

12. Cytochrome oxidase bd (menaquinol-8: 2 protons) (periplasm)
   2 H+ [cytosol] + Menaquinol 8 [cytosol] + 0.5 O2 [cytosol] → H2O [cytosol] + Menaquinone 8 [cytosol] + 2 H+ [periplasm]
   Genes: LR134354_1_764

13. Hydrogenase (menaquinone8: 2 protons) (periplasm)
   2 H+ [cytosol] + H2 [cytosol] + Menaquinone 8 [cytosol] → Menaquinol 8 [cytosol] + 2 H+ [periplasm]

Genes: LR134354_1_306, LR134354_1_299, LR134354_1_2531, LR134354_1_519, LR134354_1_764, LR134354_1_2044, LR134354_1_1627, LR134354_1_1628, LR134354_1_1629, LR134354_1_2139, LR134354_1_2556, LR134354_1_35